Cell Envelope Biosynthesis in an organism or community that the file does not name
Subsystem of 397_or_mb1_mdr_rdr_dp_mb2_lib_bz_fix (JorgeAEP/JorgeEspejel_MasterThesis), a genome-scale metabolic model of an organism or community that the file does not name. It holds 51 reactions and 48 genes.
The model file names no subsystems; reactions are grouped by the subsystem or pathway that their identifiers have in BiGG, VMH, KEGG or MetaCyc, so a group may be only a fragment of its pathway.

1. 3-hydroxyacyl-[acyl-carrier-protein] dehydratase (n-C14:0) (3HAD140), EC 2.3.1.-, 2.3.1.85, 2.3.1.86, 4.2.1.59, 4.2.1.61
   (R)-3-Hydroxytetradecanoyl-[acyl-carrier protein] -> H2O + Trans-Tetradec-2-enoyl-[acyl-carrier protein]  (cytosol)
   Genes: NHOLFE_05254 or NHOLFE_05798

2. Enoyl-[acyl-carrier-protein] reductase (NADH) (n-C14:0) (EAR140x), EC 2.3.1.-
   H+ + Nicotinamide adenine dinucleotide - reduced + Trans-Tetradec-2-enoyl-[acyl-carrier protein] -> Myristoyl-ACP (n-C14:0ACP) + Nicotinamide adenine dinucleotide  (cytosol)

3. Fatty-acyl-ACP hydrolase (FA140ACPHi), EC 3.1.2.14
   H2O + Myristoyl-ACP (n-C14:0ACP) -> Acyl carrier protein + H+ + Tetradecanoate (n-C14:0)  (cytosol)
   Genes: NHOLFE_05629

4. Acyl-[acyl-carrier-protein] synthetase (n-C14:0) (AACPS1), EC 6.2.1.20
   Acyl carrier protein + ATP + Tetradecanoate (n-C14:0) -> AMP + Myristoyl-ACP (n-C14:0ACP) + Diphosphate  (cytosol)
   Genes: NHOLFE_00809 or NHOLFE_05189

5. Acyl-[acyl-carrier-protein] synthetase  (n-C16:0) (AACPS3), EC 6.2.1.20
   Acyl carrier protein + ATP + Hexadecanoate (n-C16:0) -> AMP + Palmitoyl-ACP (n-C16:0ACP) + Diphosphate  (cytosol)
   Genes: NHOLFE_00809 or NHOLFE_05189

6. Fatty-acyl-ACP hydrolase (FA160ACPHi), EC 3.1.2.14
   H2O + Palmitoyl-ACP (n-C16:0ACP) -> Acyl carrier protein + H+ + Hexadecanoate (n-C16:0)  (cytosol)
   Genes: NHOLFE_05629

7. Acyl-[acyl-carrier-protein] synthetase  (n-C18:1) (AACPS5)
   Acyl carrier protein + ATP + Octadecenoate (n-C18:1) -> AMP + Cis-octadec-11-enoyl-[acyl-carrier protein] (n-C18:1) + Diphosphate  (cytosol)
   Genes: NHOLFE_00809 or NHOLFE_05189

8. Acyl-[acyl-carrier-protein] synthetase  (n-C10:0) (AACPS8), EC 6.2.1.20
   Acyl carrier protein + ATP + Decanoate (n-C10:0) -> AMP + Decanoyl-ACP (n-C10:0ACP) + Diphosphate  (cytosol)
   Genes: NHOLFE_00809 or NHOLFE_05189

9. Fatty-acyl-ACP hydrolase (FA100ACPHi), EC 3.1.2.21
   Decanoyl-ACP (n-C10:0ACP) + H2O -> Acyl carrier protein + Decanoate (n-C10:0) + H+  (cytosol)
   Genes: NHOLFE_05629

10. 3-oxoacyl-[acyl-carrier-protein] reductase (n-C4:0) (3OAR40), EC 1.1.1.100
   Acetoacetyl-ACP + H+ + Nicotinamide adenine dinucleotide phosphate - reduced <-> (3R)-3-Hydroxyacyl-[acyl-carrier protein] + Nicotinamide adenine dinucleotide phosphate  (cytosol)
   Genes: NHOLFE_00275 or NHOLFE_01872 or NHOLFE_02106 or NHOLFE_03488 or NHOLFE_04180 or NHOLFE_05190

11. 3-hydroxyacyl-[acyl-carrier-protein] dehydratase (n-C4:0) (3HAD40), EC 4.2.1.58
   (3R)-3-Hydroxyacyl-[acyl-carrier protein] -> But-2-enoyl-[acyl-carrier protein] + H2O  (cytosol)
   Genes: NHOLFE_05254 or NHOLFE_05798

12. D-alanine-D-alanine ligase (reversible) (ALAALAr), EC 6.3.2.4
   2 D-Alanine + ATP <-> ADP + D-Alanyl-D-alanine + H+ + Phosphate  (cytosol)
   Genes: NHOLFE_01776 or NHOLFE_01910

13. UDP-N-acetylmuramoyl-L-alanyl-D-glutamyl-meso-2,6-diaminopimeloyl-D-alanyl-D-alanine synthetase (UGMDDS), EC 6.3.2.10
   D-Alanyl-D-alanine + ATP + UDP-N-acetylmuramoyl-L-alanyl-D-gamma-glutamyl-meso-2,6-diaminopimelate -> ADP + H+ + Phosphate + UDP-N-acetylmuramoyl-L-alanyl-D-glutamyl-meso-2,6-diaminopimeloyl-D-alanyl-D-alanine  (cytosol)
   Genes: NHOLFE_01904

14. Phospho-N-acetylmuramoyl-pentapeptide-transferase (meso-2,6-diaminopimelate) (PAPPT3), EC 2.7.8.13
   Undecaprenyl phosphate + UDP-N-acetylmuramoyl-L-alanyl-D-glutamyl-meso-2,6-diaminopimeloyl-D-alanyl-D-alanine -> Undecaprenyl-diphospho-N-acetylmuramoyl-L-alanyl-D-glutamyl-meso-2,6-diaminopimeloyl-D-alanyl-D-alanine + UMP  (cytosol)
   Genes: NHOLFE_01905

15. UDP-N-acetylglucosamine-N-acetylmuramyl-(pentapeptide)pyrophosphoryl-undecaprenol N-acetylglucosamine transferase (UAGPT3), EC 2.4.1.227
   UDP-N-acetyl-D-glucosamine + Undecaprenyl-diphospho-N-acetylmuramoyl-L-alanyl-D-glutamyl-meso-2,6-diaminopimeloyl-D-alanyl-D-alanine -> H+ + Undecaprenyl-diphospho-N-acetylmuramoyl-(N-acetylglucosamine)-L-ala-D-glu-meso-2,6-diaminopimeloyl-D-ala-D-ala + UDP  (cytosol)
   Genes: NHOLFE_01908

16. Ethanolamine ammonia-lyase (ETHAAL), EC 4.3.1.7
   Ethanolamine -> Acetaldehyde + Ammonium  (cytosol)
   Genes: NHOLFE_01501 and NHOLFE_01502

17. Fatty-acid-CoA ligase (decanoate transport via vectoral Co-A coupling) (FACOAL100t2pp)
   ATP [cytosol] + Coenzyme A [cytosol] + Decanoate (n-C10:0) [periplasm] + H+ [periplasm] -> AMP [cytosol] + Decanoyl-CoA (n-C10:0CoA) [cytosol] + H+ [cytosol] + Diphosphate [cytosol]
   Genes: NHOLFE_02281 or NHOLFE_02282 or NHOLFE_04023 or NHOLFE_04496

18. Fatty-acid-CoA thioesterase (decanoate) (FACOAE100), EC 3.1.2.2
   Decanoyl-CoA (n-C10:0CoA) + H2O -> Coenzyme A + Decanoate (n-C10:0) + H+  (cytosol)
   Genes: NHOLFE_01571 or NHOLFE_02596

19. Fatty-acid-CoA ligase (dodecanoate transport via vectoral Co-A coupling) (FACOAL120t2pp)
   ATP [cytosol] + Coenzyme A [cytosol] + Dodecanoate (n-C12:0) [periplasm] + H+ [periplasm] -> AMP [cytosol] + Dodecanoyl-CoA (n-C12:0CoA) [cytosol] + H+ [cytosol] + Diphosphate [cytosol]
   Genes: NHOLFE_02281 or NHOLFE_02282 or NHOLFE_04023 or NHOLFE_04496

20. Fatty-acid-CoA thioesterase (dodecanoate) (FACOAE120), EC 3.1.2.2
   Dodecanoyl-CoA (n-C12:0CoA) + H2O -> Coenzyme A + Dodecanoate (n-C12:0) + H+  (cytosol)
   Genes: NHOLFE_01571 or NHOLFE_02596

21. Fatty-acid-CoA ligase (tetradecanoate transport via vectoral Co-A coupling) (FACOAL140t2pp)
   ATP [cytosol] + Coenzyme A [cytosol] + H+ [periplasm] + Tetradecanoate (n-C14:0) [periplasm] -> AMP [cytosol] + H+ [cytosol] + Diphosphate [cytosol] + Tetradecanoyl-CoA (n-C14:0CoA) [cytosol]
   Genes: NHOLFE_02281 or NHOLFE_02282 or NHOLFE_04023 or NHOLFE_04496

22. Fatty-acid-CoA thioesterase (tetradecanoate) (FACOAE140), EC 3.1.2.2
   H2O + Tetradecanoyl-CoA (n-C14:0CoA) -> Coenzyme A + H+ + Tetradecanoate (n-C14:0)  (cytosol)
   Genes: NHOLFE_00837 or NHOLFE_01571 or NHOLFE_02596

23. Fatty-acid-CoA ligase (tetradecenoate transport via vectoral Co-A coupling) (FACOAL141t2pp)
   ATP [cytosol] + Coenzyme A [cytosol] + H+ [periplasm] + Tetradecenoate (n-C14:1) [periplasm] -> AMP [cytosol] + H+ [cytosol] + Diphosphate [cytosol] + Tetradecenoyl-CoA (n-C14:1CoA) [cytosol]
   Genes: NHOLFE_02281 or NHOLFE_02282 or NHOLFE_04023 or NHOLFE_04496

24. Fatty-acid-CoA thioesterase (tetradecenoate) (FACOAE141)
   H2O + Tetradecenoyl-CoA (n-C14:1CoA) -> Coenzyme A + H+ + Tetradecenoate (n-C14:1)  (cytosol)
   Genes: NHOLFE_01571 or NHOLFE_02596

25. Fatty-acid-CoA ligase (hexadecanoate transport via vectoral Co-A coupling) (FACOAL160t2pp)
   ATP [cytosol] + Coenzyme A [cytosol] + H+ [periplasm] + Hexadecanoate (n-C16:0) [periplasm] -> AMP [cytosol] + H+ [cytosol] + Palmitoyl-CoA (n-C16:0CoA) [cytosol] + Diphosphate [cytosol]
   Genes: NHOLFE_02281 or NHOLFE_02282 or NHOLFE_04023 or NHOLFE_04496

26. Fatty-acid-CoA thioesterase (hexadecanoate) (FACOAE160), EC 3.1.2.2, 3.1.2.22
   H2O + Palmitoyl-CoA (n-C16:0CoA) -> Coenzyme A + H+ + Hexadecanoate (n-C16:0)  (cytosol)
   Genes: NHOLFE_00837 or NHOLFE_01357 or NHOLFE_01571 or NHOLFE_02596

27. Fatty-acid-CoA ligase (hexadecenoate transport via vectoral Co-A coupling) (FACOAL161t2pp)
   ATP [cytosol] + Coenzyme A [cytosol] + H+ [periplasm] + Hexadecenoate (n-C16:1) [periplasm] -> AMP [cytosol] + H+ [cytosol] + Hexadecenoyl-CoA (n-C16:1CoA) [cytosol] + Diphosphate [cytosol]
   Genes: NHOLFE_02281 or NHOLFE_02282 or NHOLFE_04023 or NHOLFE_04496

28. Fatty-acid-CoA thioesterase (hexadecenoate) (FACOAE161)
   H2O + Hexadecenoyl-CoA (n-C16:1CoA) -> Coenzyme A + H+ + Hexadecenoate (n-C16:1)  (cytosol)
   Genes: NHOLFE_00837 or NHOLFE_01571 or NHOLFE_02596

29. Fatty-acid-CoA ligase (octadecanoate transport via vectoral Co-A coupling) (FACOAL180t2pp)
   ATP [cytosol] + Coenzyme A [cytosol] + H+ [periplasm] + Octadecanoate (n-C18:0) [periplasm] -> AMP [cytosol] + H+ [cytosol] + Diphosphate [cytosol] + Stearoyl-CoA (n-C18:0CoA) [cytosol]
   Genes: NHOLFE_02281 or NHOLFE_02282 or NHOLFE_04023 or NHOLFE_04496

30. Fatty-acid-CoA thioesterase (octadecanoate) (FACOAE180), EC 3.1.2.2
   H2O + Stearoyl-CoA (n-C18:0CoA) -> Coenzyme A + H+ + Octadecanoate (n-C18:0)  (cytosol)
   Genes: NHOLFE_01571 or NHOLFE_02596

31. Fatty-acid-CoA ligase (octadecenoate transport via vectoral Co-A coupling) (FACOAL181t2pp)
   ATP [cytosol] + Coenzyme A [cytosol] + H+ [periplasm] + Octadecenoate (n-C18:1) [periplasm] -> AMP [cytosol] + H+ [cytosol] + Octadecenoyl-CoA (n-C18:1CoA) [cytosol] + Diphosphate [cytosol]
   Genes: NHOLFE_02281 or NHOLFE_02282 or NHOLFE_04023 or NHOLFE_04496

32. Fatty-acid-CoA thioesterase (octadecenoate) (FACOAE181)
   H2O + Octadecenoyl-CoA (n-C18:1CoA) -> Coenzyme A + H+ + Octadecenoate (n-C18:1)  (cytosol)
   Genes: NHOLFE_01571 or NHOLFE_02596

33. Fatty-acid-CoA ligase (hexanoate transport via vectoral Co-A coupling) (FACOAL60t2pp)
   ATP [cytosol] + Coenzyme A [cytosol] + H+ [periplasm] + Hexanoate (n-C6:0) [periplasm] -> AMP [cytosol] + H+ [cytosol] + Hexanoyl-CoA (n-C6:0CoA) [cytosol] + Diphosphate [cytosol]
   Genes: NHOLFE_02281 or NHOLFE_02282 or NHOLFE_04023 or NHOLFE_04496

34. Fatty-acid-CoA thioesterase (hexanoate) (FACOAE60)
   H2O + Hexanoyl-CoA (n-C6:0CoA) -> Coenzyme A + H+ + Hexanoate (n-C6:0)  (cytosol)
   Genes: NHOLFE_01571 or NHOLFE_02596

35. Fatty-acid-CoA ligase (octanoate transport via vectoral Co-A coupling) (FACOAL80t2pp)
   ATP [cytosol] + Coenzyme A [cytosol] + H+ [periplasm] + Octanoate (n-C8:0) [periplasm] -> AMP [cytosol] + H+ [cytosol] + Octanoyl-CoA (n-C8:0CoA) [cytosol] + Diphosphate [cytosol]
   Genes: NHOLFE_02281 or NHOLFE_02282 or NHOLFE_04023 or NHOLFE_04496

36. Fatty-acid-CoA thioesterase (octanoate) (FACOAE80)
   H2O + Octanoyl-CoA (n-C8:0CoA) -> Coenzyme A + H+ + Octanoate (n-C8:0)  (cytosol)
   Genes: NHOLFE_01571 or NHOLFE_02596

37. Glucosamine-1-phosphate N-acetyltransferase (G1PACT), EC 2.3.1.157, 2.3.1.4
   Acetyl-CoA + D-Glucosamine 1-phosphate -> N-Acetyl-D-glucosamine 1-phosphate + Coenzyme A + H+  (cytosol)
   Genes: NHOLFE_00773 or NHOLFE_00975

38. UDP-N-acetylglucosamine diphosphorylase (UAGDP), EC 2.7.7.23
   N-Acetyl-D-glucosamine 1-phosphate + H+ + UTP -> Diphosphate + UDP-N-acetyl-D-glucosamine  (cytosol)
   Genes: NHOLFE_00773 or NHOLFE_00975

39. UDP-N-acetylglucosamine 1-carboxyvinyltransferase (UAGCVT), EC 2.5.1.7
   Phosphoenolpyruvate + UDP-N-acetyl-D-glucosamine -> Phosphate + UDP-N-acetyl-3-O-(1-carboxyvinyl)-D-glucosamine  (cytosol)
   Genes: NHOLFE_06041

40. UDP-N-acetylenolpyruvoylglucosamine reductase (UAPGR), EC 1.3.1.98
   H+ + Nicotinamide adenine dinucleotide phosphate - reduced + UDP-N-acetyl-3-O-(1-carboxyvinyl)-D-glucosamine -> Nicotinamide adenine dinucleotide phosphate + UDP-N-acetylmuramate  (cytosol)
   Genes: NHOLFE_04809 or NHOLFE_05204

41. UDP-N-acetylmuramoyl-L-alanine synthetase (UAMAS), EC 6.3.2.8
   L-Alanine + ATP + UDP-N-acetylmuramate -> ADP + H+ + Phosphate + UDP-N-acetylmuramoyl-L-alanine  (cytosol)
   Genes: NHOLFE_01506 or NHOLFE_01909

42. UDP-N-acetylmuramoyl-L-alanyl-D-glutamate synthetase (UAMAGS), EC 6.3.2.9
   ATP + D-Glutamate + UDP-N-acetylmuramoyl-L-alanine -> ADP + H+ + Phosphate + UDP-N-acetylmuramoyl-L-alanyl-D-glutamate  (cytosol)
   Genes: NHOLFE_01906

43. UDP-N-acetylmuramoyl-L-alanyl-D-glutamyl-meso-2,6-diaminopimelate synthetase (UAAGDS), EC 6.3.2.13
   Meso-2,6-Diaminoheptanedioate + ATP + UDP-N-acetylmuramoyl-L-alanyl-D-glutamate -> ADP + H+ + Phosphate + UDP-N-acetylmuramoyl-L-alanyl-D-gamma-glutamyl-meso-2,6-diaminopimelate  (cytosol)
   Genes: NHOLFE_01903

44. UTP-glucose-1-phosphate uridylyltransferase (irreversible) (GALUi), EC 2.7.7.64, 2.7.7.9
   D-Glucose 1-phosphate + H+ + UTP -> Diphosphate + UDPglucose  (cytosol)
   Genes: NHOLFE_00975 or NHOLFE_03584

45. Glutamine-fructose-6-phosphate transaminase (GF6PTA), EC 2.6.1.16
   D-Fructose 6-phosphate + L-Glutamine -> D-Glucosamine 6-phosphate + L-Glutamate  (cytosol)
   Genes: NHOLFE_00775 or NHOLFE_05904

46. Phosphoglucosamine mutase (PGAMT), EC 5.4.2.10
   D-Glucosamine 1-phosphate <-> D-Glucosamine 6-phosphate  (cytosol)
   Genes: NHOLFE_00941 or NHOLFE_06140

47. Glutamate racemase (GLUR), EC 5.1.1.3
   D-Glutamate <-> L-Glutamate  (cytosol)
   Genes: NHOLFE_01822

48. Myo-inositol 1-phosphatase (MI1PP), EC 3.1.3.25
   H2O + 1D-myo-Inositol 1-phosphate -> Myo-Inositol + Phosphate  (cytosol)
   Genes: NHOLFE_01978

49. Undecaprenyl-diphosphatase (UDCPDP)
   H2O + Undecaprenyl diphosphate -> H+ + Phosphate + Undecaprenyl phosphate  (cytosol)
   Genes: NHOLFE_04080

50. GDP-mannose phyrophosphatase (GDPMNP), EC 3.6.1.-, 3.6.1.21
   GDP-D-mannose + H2O -> GMP + 2 H+ + D-Mannose 1-phosphate  (cytosol)
   Genes: NHOLFE_00784 or NHOLFE_04337

51. Mannose-1-phosphate guanylyltransferase (GDP) (MAN1PT2), EC 2.7.7.22
   GDP + H+ + D-Mannose 1-phosphate -> GDP-D-mannose + Phosphate  (cytosol)
   Genes: NHOLFE_00975 or NHOLFE_01344 or NHOLFE_01679 or NHOLFE_05962